One subsystem of Path2Models BMID000000141872, a genome-scale metabolic model of Burkholderia sp. YI23: 3 reactions and 1 gene.
The model assigns no subsystems; reactions are grouped by the KEGG pathway of their KEGG reaction, so a group may be only a fragment of its pathway. Arrows are two-way because the pipeline did not curate directions.

reaction | equation | compartment | EC | gene rule | PMID
Donor:hydrogen-peroxide oxidoreductase | 4-hydroxycinnamyl alcohol <-> p-hydroxyphenyl lignin | intracellular | 1.11.1.21, 1.11.1.7 | BYI23_D013020 | -
Donor:hydrogen-peroxide oxidoreductase | coniferol <-> guaiacyl lignin | intracellular | 1.11.1.21, 1.11.1.7 | BYI23_D013020 | -
Donor:hydrogen-peroxide oxidoreductase | sinapyl alcohol <-> syringal lignin | intracellular | 1.11.1.21, 1.11.1.7 | BYI23_D013020 | -

Subsystem: Phenylpropanoid biosynthesis